Cardiolipin Biosynthesis CL(12:0/i-12:0/i-13:0/a-15:0) (SMP0192961)

Organism: Homo sapiens
Category: Metabolite Pathway / Metabolic

Summary
Cardiolipin (CL) is an important component of the inner mitochondrial membrane where it constitutes about 20% of the total lipid composition. It is essential for the optimal function of numerous enzymes that are involved in mitochondrial energy metabolism (Wikipedia). Cardiolipin biosynthesis occurs mainly in the mitochondria, but there also exists an alternative synthesis route for CDP-diacylglycerol that takes place in the endoplasmic reticulum. This second route may supplement this pathway. All membrane-localized enzymes are coloured dark green in the image. First, dihydroxyacetone phosphate (or glycerone phosphate) from glycolysis is used by the cytosolic enzyme glycerol-3-phosphate dehydrogenase [NAD(+)] to synthesize sn-glycerol 3-phosphate. Second, the mitochondrial outer membrane enzyme glycerol-3-phosphate acyltransferase esterifies an acyl-group to the sn-1 position of sn-glycerol 3-phosphate to form 1-acyl-sn-glycerol 3-phosphate (lysophosphatidic acid or LPA). Third, the enzyme 1-acyl-sn-glycerol-3-phosphate acyltransferase converts LPA into phosphatidic acid (PA or 1,2-diacyl-sn-glycerol 3-phosphate) by esterifying an acyl-group to the sn-2 position of the glycerol backbone. PA is then transferred to the inner mitochondrial membrane to continue cardiolipin synthesis. Fourth, magnesium-dependent phosphatidate cytidylyltransferase catalyzes the conversion of PA into CDP-diacylglycerol. Fifth, CDP-diacylglycerol--glycerol-3-phosphate 3-phosphatidyltransferase synthesizes phosphatidylglycerophosphate (PGP). Sixth, phosphatidylglycerophosphatase and protein-tyrosine phosphatase dephosphorylates PGP to form phosphatidylglycerol (PG). Last, cardiolipin synthase catalyzes the synthesis of cardiolipin by transferring a phosphatidyl group from a second CDP-diacylglycerol to PG. It requires a divalent metal cation cofactor.

Proteins
Glycerol-3-phosphate dehydrogenase [NAD(+)], cytoplasmic (GPD1, P21695); 1-Acyl-sn-glycerol-3-phosphate acyltransferase epsilon (AGPAT5, Q9NUQ2); Phosphatidate cytidylyltransferase 2 (CDS2, O95674); CDP-diacylglycerol--glycerol-3-phosphate 3-phosphatidyltransferase, mitochondrial (PGS1, Q32NB8); Phosphatidylglycerophosphatase and protein-tyrosine phosphatase 1 (PTPMT1, Q8WUK0); Cardiolipin synthase (CRLS1, Q9UJA2); Glycerol-3-phosphate acyltransferase

Genes in the diagram
GPAM

Metabolites
CDP-DG(i-13:0/a-15:0); Coenzyme A; Cytidine monophosphate; Cytidine triphosphate; Dihydroxyacetone phosphate; Glycerol 3-phosphate; Hydrogen Ion; Isododecanoyl-CoA; Lauroyl-CoA; LysoPA(12:0/0:0); NAD; NADH; PG(16:0/16:0); Phosphate; Pyrophosphate; Water

Reactions among these elements
1. Dihydroxyacetone phosphate + NADH => Glycerol 3-phosphate + NAD; catalyst: Glycerol-3-phosphate dehydrogenase [NAD(+)], cytoplasmic (GPD1)
2. Lauroyl-CoA + Glycerol 3-phosphate => Coenzyme A + LysoPA(12:0/0:0); catalyst: Glycerol-3-phosphate acyltransferase (GPAM), glycerol-3-phosphate acyltransferase

References
PMID 16678169, PMID 21173190, PMID 22409430, PMID 16460752, PMID 24549054, PMID 7772607, PMID 14702039, PMID 17974005